Transport, Inner Membrane in Atlantibacter hermannii NBRC 105704 (part 1 of 2)
Subsystem of EMBL GEMs Atlantibacter hermannii NBRC 105704, a genome-scale metabolic model of Atlantibacter hermannii NBRC 105704. It holds 305 reactions and 237 genes.
The model file names no subsystems; reactions are grouped by the subsystem or pathway that their identifiers have in BiGG, VMH, KEGG or MetaCyc, so a group may be only a fragment of its pathway.

- 1,2-Diacyl-sn-glycerol (dihexadec-9-enoyl, n-C16:1) [periplasm] → 1,2-Diacyl-sn-glycerol (dihexadec-9-enoyl, n-C16:1) [cytosol]. 1,2 diacylglycerol transport via flipping (periplasm to cytoplasm, n-C16:1), no gene assigned.
- 1,2-Diacyl-sn-glycerol (dioctadec-11-enoyl, n-C18:1) [periplasm] → 1,2-Diacyl-sn-glycerol (dioctadec-11-enoyl, n-C18:1) [cytosol]. 1,2 diacylglycerol transport via flipping (periplasm to cytoplasm, n-C18:1), no gene assigned.
- (R)-Propane-1,2-diol [periplasm] ⇌ (R)-Propane-1,2-diol [cytosol]. (R)-Propane-1,2-diol facilitated transport (periplasm), no gene assigned.
- (S)-Propane-1,2-diol [periplasm] ⇌ (S)-Propane-1,2-diol [cytosol]. (S)-Propane-1,2-diol facilitated transport (periplasm), no gene assigned.
- ATP [cytosol] + H2O [cytosol] + 1,4-alpha-D-glucan [periplasm] → 1,4-alpha-D-glucan [cytosol] + ADP [cytosol] + H+ [cytosol] + Phosphate [cytosol]. 1,4-alpha-D-glucan transport via ABC system (periplasm), encoded by malK and malE and malF and malG.
- 2,3-diaminopropionate [periplasm] + H+ [periplasm] → 2,3-diaminopropionate [cytosol] + H+ [cytosol]. 2,3-diaminopropionate transport in via proton symport, no gene assigned.
- 2-dodecanoyl-sn-glycerol 3-phosphate [periplasm] → 2-dodecanoyl-sn-glycerol 3-phosphate [cytosol]. 2-Acyl-sn-glycero-3-phosphatidate (n-C12:0) transporter via facilitated diffusion (periplasm), encoded by lplT.
- 2-tetradecanoyl-sn-glycerol 3-phosphate [periplasm] → 2-tetradecanoyl-sn-glycerol 3-phosphate [cytosol]. 2-Acyl-sn-glycero-3-phosphatidate (n-C14:0) transporter via facilitated diffusion (periplasm), encoded by lplT.
- 2-tetradec-7-enoyl-sn-glycerol 3-phosphate [periplasm] → 2-tetradec-7-enoyl-sn-glycerol 3-phosphate [cytosol]. 2-Acyl-sn-glycero-3-phosphatidate (n-C14:1) transporter via facilitated diffusion (periplasm), encoded by lplT.
- 2-hexadecanoyl-sn-glycerol 3-phosphate [periplasm] → 2-hexadecanoyl-sn-glycerol 3-phosphate [cytosol]. 2-Acyl-sn-glycero-3-phosphatidate (n-C16:0) transporter via facilitated diffusion (periplasm), encoded by lplT.
- 2-hexadec-9-enoyl-sn-glycerol 3-phosphate [periplasm] → 2-hexadec-9-enoyl-sn-glycerol 3-phosphate [cytosol]. 2-Acyl-sn-glycero-3-phosphatidate (n-C16:1) transporter via facilitated diffusion (periplasm), encoded by lplT.
- 2-octadecanoyl-sn-glycerol 3-phosphate [periplasm] → 2-octadecanoyl-sn-glycerol 3-phosphate [cytosol]. 2-Acyl-sn-glycero-3-phosphatidate (n-C18:0) transporter via facilitated diffusion (periplasm), encoded by lplT.
- 2-octadec-11-enoyl-sn-glycerol 3-phosphate [periplasm] → 2-octadec-11-enoyl-sn-glycerol 3-phosphate [cytosol]. 2-Acyl-sn-glycero-3-phosphatidate (n-C18:1) transporter via facilitated diffusion (periplasm), encoded by lplT.
- 2-Acyl-sn-glycero-3-phosphoethanolamine (n-C12:0) [periplasm] → 2-Acyl-sn-glycero-3-phosphoethanolamine (n-C12:0) [cytosol]. 2-Acyl-sn-glycero-3-phosphoethanolamine (n-C12:0) transporter via facilitated diffusion (periplasm), encoded by lplT.
- 2-Acyl-sn-glycero-3-phosphoethanolamine (n-C14:0) [periplasm] → 2-Acyl-sn-glycero-3-phosphoethanolamine (n-C14:0) [cytosol]. 2-Acyl-sn-glycero-3-phosphoethanolamine (n-C14:0) transporter via facilitated diffusion (periplasm), encoded by lplT.
- 2-Acyl-sn-glycero-3-phosphoethanolamine (n-C14:1) [periplasm] → 2-Acyl-sn-glycero-3-phosphoethanolamine (n-C14:1) [cytosol]. 2-Acyl-sn-glycero-3-phosphoethanolamine (n-C14:1) transporter via facilitated diffusion (periplasm), encoded by lplT.
- 2-Acyl-sn-glycero-3-phosphoethanolamine (n-C16:0) [periplasm] → 2-Acyl-sn-glycero-3-phosphoethanolamine (n-C16:0) [cytosol]. 2-Acyl-sn-glycero-3-phosphoethanolamine (n-C16:0) transporter via facilitated diffusion (periplasm), encoded by lplT.
- 2-Acyl-sn-glycero-3-phosphoethanolamine (n-C16:1) [periplasm] → 2-Acyl-sn-glycero-3-phosphoethanolamine (n-C16:1) [cytosol]. 2-Acyl-sn-glycero-3-phosphoethanolamine (n-C16:1) transporter via facilitated diffusion (periplasm), encoded by lplT.
- 2-Acyl-sn-glycero-3-phosphoethanolamine (n-C18:0) [periplasm] → 2-Acyl-sn-glycero-3-phosphoethanolamine (n-C18:0) [cytosol]. 2-Acyl-sn-glycero-3-phosphoethanolamine (n-C18:0) transporter via facilitated diffusion (periplasm), encoded by lplT.
- 2-Acyl-sn-glycero-3-phosphoethanolamine (n-C18:1) [periplasm] → 2-Acyl-sn-glycero-3-phosphoethanolamine (n-C18:1) [cytosol]. 2-Acyl-sn-glycero-3-phosphoethanolamine (n-C18:1) transporter via facilitated diffusion (periplasm), encoded by lplT.
- 2-Acyl-sn-glycero-3-phosphoglycerol (n-C12:0) [periplasm] → 2-Acyl-sn-glycero-3-phosphoglycerol (n-C12:0) [cytosol]. 2-Acyl-sn-glycero-3-phosphoglycerol (n-C12:0) transporter via facilitated diffusion (periplasm), encoded by lplT.
- 2-Acyl-sn-glycero-3-phosphoglycerol (n-C14:0) [periplasm] → 2-Acyl-sn-glycero-3-phosphoglycerol (n-C14:0) [cytosol]. 2-Acyl-sn-glycero-3-phosphoglycerol (n-C14:0) transporter via facilitated diffusion (periplasm), encoded by lplT.
- 2-Acyl-sn-glycero-3-phosphoglycerol (n-C14:1) [periplasm] → 2-Acyl-sn-glycero-3-phosphoglycerol (n-C14:1) [cytosol]. 2-Acyl-sn-glycero-3-phosphoglycerol (n-C14:1) transporter via facilitated diffusion (periplasm), encoded by lplT.
- 2-Acyl-sn-glycero-3-phosphoglycerol (n-C16:0) [periplasm] → 2-Acyl-sn-glycero-3-phosphoglycerol (n-C16:0) [cytosol]. 2-Acyl-sn-glycero-3-phosphoglycerol (n-C16:0) transporter via facilitated diffusion (periplasm), encoded by lplT.
- 2-Acyl-sn-glycero-3-phosphoglycerol (n-C16:1) [periplasm] → 2-Acyl-sn-glycero-3-phosphoglycerol (n-C16:1) [cytosol]. 2-Acyl-sn-glycero-3-phosphoglycerol (n-C16:1) transporter via facilitated diffusion (periplasm), encoded by lplT.
- 2-Acyl-sn-glycero-3-phosphoglycerol (n-C18:0) [periplasm] → 2-Acyl-sn-glycero-3-phosphoglycerol (n-C18:0) [cytosol]. 2-Acyl-sn-glycero-3-phosphoglycerol (n-C18:0) transporter via facilitated diffusion (periplasm), encoded by lplT.
- 2-Acyl-sn-glycero-3-phosphoglycerol (n-C18:1) [periplasm] → 2-Acyl-sn-glycero-3-phosphoglycerol (n-C18:1) [cytosol]. 2-Acyl-sn-glycero-3-phosphoglycerol (n-C18:1) transporter via facilitated diffusion (periplasm), encoded by lplT.
- H+ [periplasm] + 2-Dehydro-D-gluconate [periplasm] → H+ [cytosol] + 2-Dehydro-D-gluconate [cytosol]. 2DHGLCNkt tpp, encoded by I6G45_RS19860.
- Phosphate [cytosol] + D-Glycerate 2-phosphate [periplasm] → D-Glycerate 2-phosphate [cytosol] + Phosphate [periplasm]. D Glycerate 2 phosphate phosphate antiporter periplasm, no gene assigned.
- 3-Hydroxypropanoate [cytosol] + H+ [cytosol] → 3-Hydroxypropanoate [periplasm] + H+ [periplasm]. 3-hydroxypropionate transport via proton symport (periplasm), no gene assigned.
- Phosphate [cytosol] + 3-Phospho-D-glycerate [periplasm] → 3-Phospho-D-glycerate [cytosol] + Phosphate [periplasm]. 3 Phospho D glycerate phosphate antiporter periplasm, no gene assigned.
- H+ [periplasm] + 4-Hydroxyphenylacetate [periplasm] → H+ [cytosol] + 4-Hydroxyphenylacetate [cytosol]. 4 hydroxyphenylacetate transport in via proton symport periplasm, encoded by I6G45_RS09165 or I6G45_RS13535 or WP_085949490.1.
- H+ [periplasm] + 4-Hydroxy-L-threonine [periplasm] ⇌ 4-Hydroxy-L-threonine [cytosol] + H+ [cytosol]. 4-hydroxy-L-threonine transport, encoded by tdcC.
- 5-Dehydro-D-gluconate [periplasm] + H+ [periplasm] ⇌ 5-Dehydro-D-gluconate [cytosol] + H+ [cytosol]. 5-Dehydro-D-gluconate transport via proton symport, reversible (periplasm), no gene assigned.
- 5-Methylthio-D-ribose [cytosol] + H+ [cytosol] → 5-Methylthio-D-ribose [periplasm] + H+ [periplasm]. 5-Methylthio-D-ribose transport via proton symport (periplasm), no gene assigned.
- Acetoacetate [periplasm] + H+ [periplasm] ⇌ Acetoacetate [cytosol] + H+ [cytosol]. Acetoacetate transport via proton symport  (periplasm), encoded by I6G45_RS13615.
- Acetaldehyde [periplasm] ⇌ Acetaldehyde [cytosol]. Acetaldehyde reversible transport (periplasm), spontaneous (no gene).
- Phosphoenolpyruvate [cytosol] + N-Acetyl-D-glucosamine [periplasm] → N-Acetyl-D-glucosamine 6-phosphate [cytosol] + Pyruvate [cytosol]. N-Acetyl-D-glucosamine transport via PEP:Pyr PTS  (periplasm), encoded by (nagE and ptsH) or (ptsG and ptsH and crr) or (ptsG and ptsH and ptsI and crr).
- Phosphoenolpyruvate [cytosol] + N-Acetyl-D-mannosamine [periplasm] → N-Acetyl-D-mannosamine 6-phosphate [cytosol] + Pyruvate [cytosol]. N-acetyl-D-mannosamine transport via PTS  (periplasm), encoded by manX and I6G45_RS11750 and I6G45_RS11755 and ptsH and ptsI.
- Phosphoenolpyruvate [cytosol] + N-Acetylmuramate [periplasm] → N-acetylmuramate 6-phosphate [cytosol] + Pyruvate [cytosol]. N-acetylmuramate transport via PEP:Pyr PTS (periplasm), encoded by murP and ptsH and ptsI and crr.
- N-Acetylneuraminate [periplasm] + H+ [periplasm] → N-Acetylneuraminate [cytosol] + H+ [cytosol]. N-acetylneuraminate proton symport (periplasm), encoded by I6G45_RS15585.
- Cis-Aconitate [periplasm] → Cis-Aconitate [cytosol]. Cisaconitate transport periplasm, no gene assigned.
- O-Acetyl-L-serine [cytosol] → O-Acetyl-L-serine [periplasm]. O-Acetyl-L-serine export via facilitated transport, encoded by eamA or I6G45_RS17730.
- Acetate [periplasm] + Sodium [periplasm] ⇌ Acetate [cytosol] + Sodium [cytosol]. Na+/Acetate symport (periplasm), encoded by WP_002433973.1.
- Adenine [periplasm] + H+ [periplasm] ⇌ Adenine [cytosol] + H+ [cytosol]. Adenine transport via proton symport (reversible) (periplasm), encoded by I6G45_RS05925 or I6G45_RS20500 or I6G45_RS20830.
- Adenosine [periplasm] + H+ [periplasm] ⇌ Adenosine [cytosol] + H+ [cytosol]. Adenosine transport in via proton symport (periplasm), encoded by I6G45_RS16700 or I6G45_RS14265 or I6G45_RS14325.
- 2-Oxoglutarate [periplasm] + H+ [periplasm] ⇌ 2-Oxoglutarate [cytosol] + H+ [cytosol]. 2-oxoglutarate reversible transport via symport (periplasm), no gene assigned.
- ATP [cytosol] + H2O [cytosol] + L-Alanine [periplasm] → ADP [cytosol] + L-Alanine [cytosol] + H+ [cytosol] + Phosphate [cytosol]. L-alanine transport via ABC system (periplasm), encoded by (urtB and livG and I6G45_RS19065 and livF and WP_040459932.1) or (livG and I6G45_RS19065 and livH and livF and WP_040459932.1).
- ATP [cytosol] + H2O [cytosol] + D-Alanyl-D-alanine [periplasm] → ADP [cytosol] + D-Alanyl-D-alanine [cytosol] + H+ [cytosol] + Phosphate [cytosol]. D-alanyl-D-alanine (DalaDala) transport via ABC system (periplasm), encoded by dppF and dppD and dppC and dppB and dppA.
- L-Alanine [periplasm] + H+ [periplasm] → L-Alanine [cytosol] + H+ [cytosol]. L-alanine transport in via proton symport (periplasm), encoded by cycA or thrP.
- L-Alanine [periplasm] + Sodium [periplasm] → L-Alanine [cytosol] + Sodium [cytosol]. L-alanine transport in via sodium symport (periplasm), encoded by I6G45_RS02330.
- Allantoin [periplasm] + H+ [periplasm] ⇌ Allantoin [cytosol] + H+ [cytosol]. Allantoin transport in via proton symport (periplasm), no gene assigned.
- Phosphoenolpyruvate [cytosol] + Arbutin [periplasm] → Arbutin 6-phosphate [cytosol] + Pyruvate [cytosol]. Arbutin transport via PEP:Pyr PTS (periplasm), encoded by (ascF and ptsH and ptsI) or (I6G45_RS09480 and ptsH and ptsI).
- L-Asparagine [periplasm] + H+ [periplasm] ⇌ L-Asparagine [cytosol] + H+ [cytosol]. L-asparagine reversible transport via proton symport (periplasm), encoded by ansP.
- Arsenite [cytosol] + ATP [cytosol] + H2O [cytosol] → ADP [cytosol] + H+ [cytosol] + Phosphate [cytosol] + Arsenite [periplasm]. Arsenite efflux via ATP hydrolysis (periplasm) (EC 3.6.3.16), encoded by arsB.
- H+ [periplasm] + Arsenate [periplasm] ⇌ Arsenate [cytosol] + H+ [cytosol]. Arsenate reversible transport via symport (periplasm), no gene assigned.
- ATP [cytosol] + H2O [cytosol] + L-Aspartate [periplasm] → ADP [cytosol] + L-Aspartate [cytosol] + H+ [cytosol] + Phosphate [cytosol]. L-aspartate transport via ABC system (periplasm) (EC 3.6.3.21), encoded by (I6G45_RS05260 and gltK and I6G45_RS05250 and WP_072042684.1) or (I6G45_RS18255 and I6G45_RS18260 and I6G45_RS18265 and I6G45_RS18270).
- L-Aspartate [periplasm] + 2 H+ [periplasm] → L-Aspartate [cytosol] + 2 H+ [cytosol]. Aspartate transport via proton symport (2 H) (periplasm), encoded by I6G45_RS19655.
- L-Aspartate [periplasm] + 3 H+ [periplasm] → L-Aspartate [cytosol] + 3 H+ [cytosol]. L-asparate transport via proton symport (3 H) (periplasm), encoded by I6G45_RS01310 or I6G45_RS17740 or I6G45_RS12220.
- L-Aspartate [periplasm] + H+ [periplasm] → L-Aspartate [cytosol] + H+ [cytosol]. L-aspartate transport in via proton symport (periplasm), encoded by gltP.
- Beta-Alanine [periplasm] + H+ [periplasm] → Beta-Alanine [cytosol] + H+ [cytosol]. Beta-alanine transport in via proton symport (periplasm), encoded by cycA or thrP.
- H+ [periplasm] + Butanol [periplasm] ⇌ H+ [cytosol] + Butanol [cytosol]. Butanol transport via proton symport (periplasm), no gene assigned.
- ATP [cytosol] + H2O [cytosol] + Butanesulfonate [periplasm] → ADP [cytosol] + Butanesulfonate [cytosol] + H+ [cytosol] + Phosphate [cytosol]. Butanesulfonate transport via ABC system (periplasm), encoded by I6G45_RS19895 and I6G45_RS19905 and I6G45_RS07250.
- Butyrate (n-C4:0) [periplasm] + H+ [periplasm] ⇌ Butyrate (n-C4:0) [cytosol] + H+ [cytosol]. Butyrate transport via proton symport, reversible (periplasm), encoded by I6G45_RS13615.
- H+ [periplasm] + Benzoate [periplasm] → H+ [cytosol] + Benzoate [cytosol]. Benzoate transport in via proton symport (periplasm), encoded by I6G45_RS04920.
- Phosphoenolpyruvate [cytosol] + Cellobiose [extracellular space] → Pyruvate [cytosol] + 6pgg c [cytosol]. Cellobiose transport via PEPPyr PTS, encoded by npr and ptsP and I6G45_RS17505.
- ATP [cytosol] + H2O [cytosol] + Cys-Gly [periplasm] → ADP [cytosol] + Cys-Gly [cytosol] + H+ [cytosol] + Phosphate [cytosol]. L-Cysteinylglycine (Cys-Gly) transport via ABC system (periplasm), encoded by dppF and dppD and dppC and dppB and dppA.
- ATP [cytosol] + H2O [cytosol] + Choline [periplasm] → ADP [cytosol] + Choline [cytosol] + H+ [cytosol] + Phosphate [cytosol]. Choline transport via ABC system (periplasm), encoded by (osmV and osmW and I6G45_RS09630) or (osmV and I6G45_RS09630 and osmY) or (I6G45_RS13100 and I6G45_RS13105 and I6G45_RS13110 and osmF).
- Choline [periplasm] + H+ [periplasm] → Choline [cytosol] + H+ [cytosol]. Choline transport via proton symport (periplasm), encoded by I6G45_RS04630.
- Phosphoenolpyruvate [cytosol] + N,N'-diacetylchitobiose [periplasm] → Diacetylchitobiose-6-phosphate [cytosol] + Pyruvate [cytosol]. Chitobiose transport via PEP:Pyr PTS (periplasm), encoded by ptsI.
- CO2 [periplasm] ⇌ CO2 [cytosol]. CO2 transporter via diffusion (periplasm), spontaneous (no gene).
- ATP [cytosol] + H2O [cytosol] + L-Carnitine [periplasm] → ADP [cytosol] + L-Carnitine [cytosol] + H+ [cytosol] + Phosphate [cytosol]. L-carnitine transport via ABC system (periplasm), encoded by (osmV and osmW and I6G45_RS09630) or (osmV and I6G45_RS09630 and osmY) or (proX and proW and proV).
- L-Carnitine [periplasm] + H+ [periplasm] ⇌ L-Carnitine [cytosol] + H+ [cytosol]. L-carnitine outward transport (H+ antiport), encoded by I6G45_RS02345 or proP.
- ATP [cytosol] + H2O [cytosol] + D-Carnitine [periplasm] → ADP [cytosol] + D-Carnitine [cytosol] + H+ [cytosol] + Phosphate [cytosol]. D-carnitine transport via ABC system (periplasm), encoded by proX and proW and proV.
- D-Carnitine [periplasm] + H+ [periplasm] ⇌ D-Carnitine [cytosol] + H+ [cytosol]. D-carnitine outward transport (H+ antiport), encoded by I6G45_RS02345 or proP.
- Cytosine [periplasm] + H+ [periplasm] → Cytosine [cytosol] + H+ [cytosol]. Cytosine transport in via proton symport (periplasm), no gene assigned.
- ATP [cytosol] + H2O [cytosol] + Crotonobetaine [periplasm] → ADP [cytosol] + Crotonobetaine [cytosol] + H+ [cytosol] + Phosphate [cytosol]. Crotonobetaine transport via ABC system (periplasm), encoded by proX and proW and proV.
- Crotonobetaine [periplasm] + H+ [periplasm] ⇌ Crotonobetaine [cytosol] + H+ [cytosol]. Cronobetaine outward transport (H+ antiport), encoded by I6G45_RS02345 or proP.
- Cyanate [periplasm] + H+ [periplasm] → Cyanate [cytosol] + H+ [cytosol]. Cyanate transport via proton symport (periplasm), encoded by I6G45_RS11050.
- ATP [cytosol] + H2O [cytosol] + D-Cysteine [periplasm] → ADP [cytosol] + D-Cysteine [cytosol] + H+ [cytosol] + Phosphate [cytosol]. D-cysteine uptake via ABC system (periplasm), no gene assigned.
- Cytidine [periplasm] + H+ [periplasm] ⇌ Cytidine [cytosol] + H+ [cytosol]. Cytidine transport in via proton symport (periplasm), encoded by I6G45_RS16700 or I6G45_RS14265 or I6G45_RS14325.
- Deoxyadenosine [periplasm] + H+ [periplasm] → Deoxyadenosine [cytosol] + H+ [cytosol]. Deoxyadenosine transport in via proton symport (periplasm), encoded by I6G45_RS16700 or I6G45_RS14265.
- D-Alanine [periplasm] + H+ [periplasm] → D-Alanine [cytosol] + H+ [cytosol]. D-alanine transport in via proton symport (periplasm), encoded by cycA or thrP.
- ATP [cytosol] + H2O [cytosol] + Meso-2,6-Diaminoheptanedioate [periplasm] → Meso-2,6-Diaminoheptanedioate [cytosol] + ADP [cytosol] + H+ [cytosol] + Phosphate [cytosol]. M-diaminopimelic acid ABC transport (periplasm), no gene assigned.
- Deoxycytidine [periplasm] + H+ [periplasm] → Deoxycytidine [cytosol] + H+ [cytosol]. Deoxycytidine transport in via proton symport (periplasm), encoded by I6G45_RS16700 or I6G45_RS14265.
- 2-Dehydro-3-deoxy-D-gluconate [periplasm] + H+ [periplasm] ⇌ 2-Dehydro-3-deoxy-D-gluconate [cytosol] + H+ [cytosol]. 2-dehydro-3-deoxy-D-gluconate transport via proton symport, reversible (periplasm), encoded by kdgT or I6G45_RS16545.
- Deoxyguanosine [periplasm] + H+ [periplasm] → Deoxyguanosine [cytosol] + H+ [cytosol]. Deoxyguanosine transport in via proton symport (periplasm), encoded by I6G45_RS16700.
- Dihydroxyacetone [periplasm] ⇌ Dihydroxyacetone [cytosol]. Dihydroxyacetone transport via facilitated diffusion (periplasm), no gene assigned.
- Deoxyinosine [periplasm] + H+ [periplasm] → Deoxyinosine [cytosol] + H+ [cytosol]. Deoxyinosine transport in via proton symport (periplasm), encoded by I6G45_RS16700.
- H+ [periplasm] + D-Lactate [periplasm] ⇌ H+ [cytosol] + D-Lactate [cytosol]. D-lactate transport via proton symport (periplasm), encoded by lldP or entD.
- H+ [periplasm] + Deoxyribose [periplasm] ⇌ H+ [cytosol] + Deoxyribose [cytosol]. Deoxy D ribose transport via proton symport periplasm, no gene assigned.
- H+ [periplasm] + D-Serine [periplasm] → H+ [cytosol] + D-Serine [cytosol]. D-serine transport in via proton symport (periplasm), encoded by cycA or thrP.
- Deoxyuridine [periplasm] + H+ [periplasm] → Deoxyuridine [cytosol] + H+ [cytosol]. Deoxyuridine transport in via proton symport (periplasm), encoded by I6G45_RS16700 or I6G45_RS14265.
- H+ [periplasm] + 1-deoxy-D-xylulose [periplasm] → 1-deoxy-D-xylulose [cytosol] + H+ [cytosol]. 1-deoxy-d-xyluose transport, no gene assigned.
- Ethanolamine [periplasm] + H+ [periplasm] → Ethanolamine [cytosol] + H+ [cytosol]. Ethanolamine transport in via proton symport, no gene assigned.
- ATP [cytosol] + H2O [cytosol] + Ethanesulfonate [periplasm] → ADP [cytosol] + Ethanesulfonate [cytosol] + H+ [cytosol] + Phosphate [cytosol]. Ethanesulfonate transport via ABC system (periplasm), encoded by I6G45_RS19895 and I6G45_RS19905 and I6G45_RS07250.
- Ethanol [periplasm] ⇌ Ethanol [cytosol]. Ethanol reversible transport via diffusion (periplasm), spontaneous (no gene).
- 2 Phosphate [cytosol] + D-Fructose 6-phosphate [periplasm] → D-Fructose 6-phosphate [cytosol] + 2 Phosphate [periplasm]. Fructose-6-phosphate transport via phosphate antiport (periplasm), no gene assigned.
- Formaldehyde [periplasm] ⇌ Formaldehyde [cytosol]. Formaldehyde transport via diffusion (periplasm), spontaneous (no gene).
- GTP [cytosol] + H2O [cytosol] + Fe2+ [periplasm] → Fe2+ [cytosol] + GDP [cytosol] + H+ [cytosol] + Phosphate [cytosol]. Iron (II) transport via ABC system (GTP) (periplasm), encoded by ychF.
- GTP [cytosol] + H2O [cytosol] + Fe3+ [periplasm] → Fe3+ [cytosol] + GDP [cytosol] + H+ [cytosol] + Phosphate [cytosol]. Iron (III) transport via ABC system (GTP) (periplasm), encoded by ychF.
- Enterochelin [cytosol] + H+ [periplasm] → H+ [cytosol] + Enterochelin [periplasm]. Enterochelin transport (secretion), encoded by entS.
- Formamide [cytosol] ⇌ Formamide [periplasm]. Formamide transport, no gene assigned.
- Fructoselysine [periplasm] + H+ [periplasm] → Fructoselysine [cytosol] + H+ [cytosol]. Fructoselysine transport via proton symport (periplasm), encoded by frlA.
- Phosphoenolpyruvate [cytosol] + D-Fructose [periplasm] → D-Fructose 6-phosphate [cytosol] + Pyruvate [cytosol]. Fructose transport via PEP:Pyr PTS (f6p generating) (periplasm), encoded by manX and I6G45_RS11750 and I6G45_RS11755 and ptsH and ptsI.
- Phosphoenolpyruvate [cytosol] + D-Fructose [periplasm] → D-Fructose 1-phosphate [cytosol] + Pyruvate [cytosol]. D-fructose transport via PEP:Pyr PTS (periplasm), encoded by fruA and fruB and ptsH and ptsI.
- D-Fructuronate [periplasm] + H+ [periplasm] ⇌ D-Fructuronate [cytosol] + H+ [cytosol]. D-fructuronate transport via proton symport, reversible (periplasm), no gene assigned.
- L-Fucose [periplasm] + H+ [periplasm] ⇌ L-Fucose [cytosol] + H+ [cytosol]. L-fucose transport via proton symport (periplasm), no gene assigned.
- Fumarate [periplasm] + 2 H+ [periplasm] → Fumarate [cytosol] + 2 H+ [cytosol]. Fumarate transport via proton symport (2 H) (periplasm), encoded by I6G45_RS19655.
- Succinate [cytosol] + Fumarate [periplasm] ⇌ Fumarate [cytosol] + Succinate [periplasm]. Succinate:fumarate antiporter (periplasm), encoded by I6G45_RS01310 or dcuC or I6G45_RS17740 or I6G45_RS12220.
- 2 H+ [periplasm] + Succinate [periplasm] → 2 H+ [cytosol] + Succinate [cytosol]. Succinate transport via proton symport (2 H) (periplasm), encoded by I6G45_RS19655.
- Succinate [cytosol] + Citrate [periplasm] → Citrate [cytosol] + Succinate [periplasm]. Citrate transport via succinate antiport (periplasm), encoded by I6G45_RS04610.
- 3 H+ [periplasm] + Succinate [periplasm] → 3 H+ [cytosol] + Succinate [cytosol]. Succintate transport via proton symport (3 H) (periplasm), encoded by I6G45_RS01310 or I6G45_RS17740 or I6G45_RS12220.
- Succinate [cytosol] + L-tartrate [periplasm] ⇌ L-tartrate [cytosol] + Succinate [periplasm]. Tartrate/succinate antiporter (periplasm), encoded by I6G45_RS21250.
- Fumarate [periplasm] + 3 H+ [periplasm] → Fumarate [cytosol] + 3 H+ [cytosol]. Fumarate transport via proton symport (3 H) (periplasm), encoded by I6G45_RS01310 or dcuC or I6G45_RS17740 or I6G45_RS12220.
- ATP [cytosol] + H2O [cytosol] + Sn-Glycero-3-phosphocholine [periplasm] → ADP [cytosol] + Sn-Glycero-3-phosphocholine [cytosol] + H+ [cytosol] + Phosphate [cytosol]. Sn-glycerol-3-phosphocholine transport via ABC system (periplasm), encoded by (I6G45_RS19025 and ugpE and ugpA and ugpB) or (ugpE and ugpA and ugpB and fbpC).
- ATP [cytosol] + H2O [cytosol] + Sn-Glycero-3-phosphoethanolamine [periplasm] → ADP [cytosol] + Sn-Glycero-3-phosphoethanolamine [cytosol] + H+ [cytosol] + Phosphate [cytosol]. Sn-glycerol-3-phosphoethanolamine transport via ABC system (periplasm), encoded by (I6G45_RS19025 and ugpE and ugpA and ugpB) or (ugpE and ugpA and ugpB and fbpC).
- ATP [cytosol] + H2O [cytosol] + Glycerophosphoglycerol [periplasm] → ADP [cytosol] + Glycerophosphoglycerol [cytosol] + H+ [cytosol] + Phosphate [cytosol]. Sn-glycerol-3-phosphoglycerol transport via ABC system (periplasm), encoded by (I6G45_RS19025 and ugpE and ugpA and ugpB) or (ugpE and ugpA and ugpB and fbpC).
- ATP [cytosol] + H2O [cytosol] + Sn-Glycero-3-phospho-1-inositol [periplasm] → ADP [cytosol] + Sn-Glycero-3-phospho-1-inositol [cytosol] + H+ [cytosol] + Phosphate [cytosol]. Sn-glycerol-3-phosphoethanolamine transport via ABC system (periplasm), encoded by (I6G45_RS19025 and ugpE and ugpA and ugpB) or (ugpE and ugpA and ugpB and fbpC).
- ATP [cytosol] + H2O [cytosol] + Glycerophosphoserine [periplasm] → ADP [cytosol] + Glycerophosphoserine [cytosol] + H+ [cytosol] + Phosphate [cytosol]. Sn-glycerol-3-phosphoserine transport via ABC system (periplasm), encoded by (I6G45_RS19025 and ugpE and ugpA and ugpB) or (ugpE and ugpA and ugpB and fbpC).
- 2 Phosphate [cytosol] + D-Glucose 6-phosphate [periplasm] → D-Glucose 6-phosphate [cytosol] + 2 Phosphate [periplasm]. Glucose-6-phosphate transport via phosphate antiport (periplasm), no gene assigned.
- ATP [cytosol] + H2O [cytosol] + D-Galactose [periplasm] → ADP [cytosol] + D-Galactose [cytosol] + H+ [cytosol] + Phosphate [cytosol]. D-galactose transport via ABC system (periplasm) (EC 3.6.3.17), encoded by (mglC and mglA and mglB) or (ytfQ and ytfR and yjfF and ytfT).
- L-Galactonate [periplasm] + H+ [periplasm] → L-Galactonate [cytosol] + H+ [cytosol]. L-galactonate transport via proton symport (periplasm), encoded by I6G45_RS09165.
- D-Galactonate [periplasm] + H+ [periplasm] → D-Galactonate [cytosol] + H+ [cytosol]. D-galactonate transport via proton symport (periplasm), encoded by WP_002435521.1.
- D-Galactarate [periplasm] + H+ [periplasm] ⇌ D-Galactarate [cytosol] + H+ [cytosol]. D-galactarte transport via proton symport, reversible (periplasm), encoded by I6G45_RS02150 or I6G45_RS03490.
- D-Galactose [periplasm] + H+ [periplasm] → D-Galactose [cytosol] + H+ [cytosol]. D-galactose transport in via proton symport (periplasm), encoded by I6G45_RS02855.
- Phosphoenolpyruvate [cytosol] + Galactitol [periplasm] → Galactitol 1-phosphate [cytosol] + Pyruvate [cytosol]. Galactitol transport via PEP:Pyr PTS (periplasm), no gene assigned.
- D-Galacturonate [periplasm] + H+ [periplasm] ⇌ D-Galacturonate [cytosol] + H+ [cytosol]. D-galacturonate transport via proton symport, reversible (periplasm), encoded by I6G45_RS17605.
- 2 Phosphate [cytosol] + D-Glucosamine 6-phosphate [periplasm] → D-Glucosamine 6-phosphate [cytosol] + 2 Phosphate [periplasm]. D-Glucosamine 6-phosphate transport via phosphate antiport (periplasm), no gene assigned.
- Phosphoenolpyruvate [cytosol] + D-Glucosamine [periplasm] → D-Glucosamine 6-phosphate [cytosol] + Pyruvate [cytosol]. D-glucosamine transport via PEP:Pyr PTS (periplasm), encoded by manX and I6G45_RS11750 and I6G45_RS11755 and ptsH and ptsI.
- ATP [cytosol] + H2O [cytosol] + D-Glucose [periplasm] → ADP [cytosol] + D-Glucose [cytosol] + H+ [cytosol] + Phosphate [cytosol]. D-glucose transport via ABC system (periplasm) (EC 3.6.3.17), encoded by mglC and mglA and mglB.
- D-Gluconate [periplasm] + H+ [periplasm] ⇌ D-Gluconate [cytosol] + H+ [cytosol]. D-gluconate transport via proton symport, reversible (periplasm), encoded by I6G45_RS05100 or gntU.
- Phosphoenolpyruvate [cytosol] + D-Glucose [periplasm] → D-Glucose 6-phosphate [cytosol] + Pyruvate [cytosol]. D-glucose transport via PEP:Pyr PTS (periplasm), encoded by (ptsH and crr) or (ptsG and ptsH and crr) or (ptsG and ptsH and ptsI and crr) or (WP_002435596.1 and ptsH and ptsI and crr) or (manX and I6G45_RS11750 and I6G45_RS11755 and ptsH and ptsI).
- D-Glucarate [periplasm] + H+ [periplasm] ⇌ D-Glucarate [cytosol] + H+ [cytosol]. D-glucarate transport via proton symport, reversible (periplasm), encoded by I6G45_RS02150 or I6G45_RS03490.
- D-Glucose [periplasm] + H+ [periplasm] → D-Glucose [cytosol] + H+ [cytosol]. D-glucose transport in via proton symport (periplasm), encoded by I6G45_RS02855.
- D-Glucuronate [periplasm] + H+ [periplasm] ⇌ D-Glucuronate [cytosol] + H+ [cytosol]. D-glucuronate transport via proton symport, reversible (periplasm), encoded by kdgT or I6G45_RS17605.
- ATP [cytosol] + H2O [cytosol] + L-Glutamine [periplasm] → ADP [cytosol] + L-Glutamine [cytosol] + H+ [cytosol] + Phosphate [cytosol]. L-glutamine transport via ABC system (periplasm) (EC 3.6.3.21), encoded by glnQ and glnP and glnH.
- ATP [cytosol] + H2O [cytosol] + L-Glutamate [periplasm] → ADP [cytosol] + L-Glutamate [cytosol] + H+ [cytosol] + Phosphate [cytosol]. L-glutamate transport via ABC system (periplasm) (EC 3.6.3.21), encoded by (I6G45_RS05260 and gltK and I6G45_RS05250 and WP_072042684.1) or (I6G45_RS18255 and I6G45_RS18260 and I6G45_RS18265 and I6G45_RS18270).
- L-Glutamate [periplasm] + H+ [periplasm] ⇌ L-Glutamate [cytosol] + H+ [cytosol]. L-glutamate transport via proton symport, reversible (periplasm), encoded by gltP.
- D-Glyceraldehyde [periplasm] ⇌ D-Glyceraldehyde [cytosol]. Glyceraldehyde facilitated diffusion (periplasm), encoded by I6G45_RS21285.
- ATP [cytosol] + H2O [cytosol] + Glycine betaine [periplasm] → ADP [cytosol] + Glycine betaine [cytosol] + H+ [cytosol] + Phosphate [cytosol]. Glycine betaine transport via ABC system (periplasm), encoded by (osmV and osmW and I6G45_RS09630) or (osmV and I6G45_RS09630 and osmY) or (I6G45_RS13100 and I6G45_RS13105 and I6G45_RS13110 and osmF).
- Glycine betaine [periplasm] + H+ [periplasm] → Glycine betaine [cytosol] + H+ [cytosol]. Glycine betaine transport via proton symport (periplasm), encoded by proP.
- ATP [cytosol] + H2O [cytosol] + Glycerol 2-phosphate [periplasm] → ADP [cytosol] + Glycerol 2-phosphate [cytosol] + H+ [cytosol] + Phosphate [cytosol]. Sn-Glycerol 2-phosphate transport via ABC system (periplasm), encoded by (I6G45_RS19025 and ugpE and ugpA and ugpB) or (ugpE and ugpA and ugpB and fbpC).
- ATP [cytosol] + H2O [cytosol] + Glycerol 3-phosphate [periplasm] → ADP [cytosol] + Glycerol 3-phosphate [cytosol] + H+ [cytosol] + Phosphate [cytosol]. Sn-Glycerol 3-phosphate transport via ABC system (periplasm) (EC 3.6.3.20), encoded by (I6G45_RS19025 and ugpE and ugpA and ugpB) or (ugpE and ugpA and ugpB and fbpC).
- Phosphate [cytosol] + Glycerol 3-phosphate [periplasm] → Glycerol 3-phosphate [cytosol] + Phosphate [periplasm]. Glycerol-3-phosphate : phosphate antiporter (periplasm), encoded by glpT.
- (R)-Glycerate [periplasm] + H+ [periplasm] ⇌ (R)-Glycerate [cytosol] + H+ [cytosol]. D-glycerate transport via proton symport, reversible (periplasm), encoded by I6G45_RS02150 or I6G45_RS03490.
- Glycolate [periplasm] + H+ [periplasm] ⇌ Glycolate [cytosol] + H+ [cytosol]. Glycolate transport via proton symport, reversible (periplasm), encoded by lldP or entD.
- Glycolate [periplasm] + Sodium [periplasm] → Glycolate [cytosol] + Sodium [cytosol]. Glycolate transport via sodium symport (periplasm), encoded by WP_002433973.1.
- Glycerol [cytosol] ⇌ Glycerol [periplasm]. Glycerol transport via channel (periplasm), encoded by I6G45_RS21285 (can also be spontaneous).
- Glycine [periplasm] + H+ [periplasm] → Glycine [cytosol] + H+ [cytosol]. Glycine transport in via proton symport (periplasm), encoded by cycA or thrP.
- Glycine [periplasm] + Sodium [periplasm] → Glycine [cytosol] + Sodium [cytosol]. Glycine transport in via sodium symport (periplasm), encoded by I6G45_RS02330.
- Guanosine [periplasm] + H+ [periplasm] → Guanosine [cytosol] + H+ [cytosol]. Guanosine transport in via proton symport (periplasm), encoded by I6G45_RS16700.
- Guanine [periplasm] + H+ [periplasm] → Guanine [cytosol] + H+ [cytosol]. Guanine transport in via proton symport (periplasm), encoded by I6G45_RS20830.
- H2O [periplasm] ⇌ H2O [cytosol]. H2O transport via diffusion (periplasm), spontaneous (no gene).
- Hydrogen sulfide [cytosol] → Hydrogen sulfide [periplasm]. H2s transport (periplasm), spontaneous (no gene).
- H2 [periplasm] ⇌ H2 [cytosol]. Hydrogen transport diffusion (periplasm), spontaneous (no gene).
- 3-hydroxycinnamic acid [periplasm] + H+ [periplasm] ⇌ 3-hydroxycinnamic acid [cytosol] + H+ [cytosol]. 3-hydroxycinnamic acid transport via proton symport, reversible (periplasm), encoded by I6G45_RS17165.
- H+ [periplasm] + Hexanoate (n-C6:0) [periplasm] ⇌ H+ [cytosol] + Hexanoate (n-C6:0) [cytosol]. Hexanoate transport via proton symport, reversible (periplasm), encoded by I6G45_RS13615.
- ATP [cytosol] + H2O [cytosol] + L-Histidine [periplasm] → ADP [cytosol] + H+ [cytosol] + L-Histidine [cytosol] + Phosphate [cytosol]. L-histidine transport via ABC system (periplasm) (EC 3.6.3.21), encoded by (I6G45_RS18255 and I6G45_RS18260 and I6G45_RS18265 and I6G45_RS18270) or (hisP and hisM and I6G45_RS13975 and hisJ).
- H+ [periplasm] + L-Histidine [periplasm] ⇌ H+ [cytosol] + L-Histidine [cytosol]. L-histidine reversible transport via proton symport (periplasm), encoded by aroP.
- L-Homoserine [cytosol] + H+ [periplasm] → H+ [cytosol] + L-Homoserine [periplasm]. L-homoserineserine efflux via proton symport, encoded by rhtA or rhtB.
- 3-(3-hydroxy-phenyl)propionate [periplasm] + H+ [periplasm] ⇌ 3-(3-hydroxy-phenyl)propionate [cytosol] + H+ [cytosol]. 3-(3-hydroxyphenyl)propionate transport via proton symport, reversible (periplasm), encoded by I6G45_RS17165.